CS_bin_18_pep (JianfengLiu1/Biohydrogen_GEMs_iMeta): Fatty acid synthesis
Organism: an organism or community that the file does not name
3 reactions and 5 genes.
The model file names no subsystems; reactions are grouped by the subsystem or pathway that their identifiers have in BiGG, VMH, KEGG or MetaCyc, so a group may be only a fragment of its pathway.

1. B-ketoacyl synthetase (octadecanoate), EC 2.3.1.41
   Acetyl-CoA + 23 H+ + 8 Malonyl CoA + 16 Nicotinamide adenine dinucleotide phosphate - reduced → 8 CO2 + 9 Coenzyme A + 7 H2O + 16 Nicotinamide adenine dinucleotide phosphate + Octadecanoate (n-C18:0)  (cytosol)
   Genes: (CS_bin_18_GM002122 and CS_bin_18_GM002124 and CS_bin_18_GM002125 and CS_bin_18_GM002126) or (CS_bin_18_GM002122 and CS_bin_18_GM002124 and CS_bin_18_GM002125 and CS_bin_18_GM002315)

2. B-ketoacyl synthetase (n-C18:1)
   Acetyl-CoA + 22 H+ + 8 Malonyl CoA + 15 Nicotinamide adenine dinucleotide phosphate - reduced → 8 CO2 + 9 Coenzyme A + 7 H2O + 15 Nicotinamide adenine dinucleotide phosphate + Octadecenoate (n-C18:1)  (cytosol)
   Genes: (CS_bin_18_GM002122 and CS_bin_18_GM002124 and CS_bin_18_GM002125 and CS_bin_18_GM002126) or (CS_bin_18_GM002122 and CS_bin_18_GM002124 and CS_bin_18_GM002125 and CS_bin_18_GM002315)

3. B-ketoacyl synthetase (n-C16:1)
   Acetyl-CoA + 19 H+ + 7 Malonyl CoA + 13 Nicotinamide adenine dinucleotide phosphate - reduced → 7 CO2 + 8 Coenzyme A + 6 H2O + Hexadecenoate (n-C16:1) + 13 Nicotinamide adenine dinucleotide phosphate  (cytosol)
   Genes: (CS_bin_18_GM002122 and CS_bin_18_GM002124 and CS_bin_18_GM002125 and CS_bin_18_GM002126) or (CS_bin_18_GM002122 and CS_bin_18_GM002124 and CS_bin_18_GM002125 and CS_bin_18_GM002315)

Genes: CS_bin_18_GM002122, CS_bin_18_GM002124, CS_bin_18_GM002125, CS_bin_18_GM002126, CS_bin_18_GM002315